# Sulfur cycle - Gordonia alkanivorans
KEGG pathway gav01320
Organism: Gordonia alkanivorans (Prokaryotes > Bacteria > Actinomycetota > Gordonia)
The steps and any description are KEGG's general ones. This genome's genes are matched to them by orthology.
Class: Pathway map

Assimilatory sulfate reduction, sulfate => H2S (module M00176, complete in this genome)
1. Sulfate => Adenylyl sulfate. ATP + Sulfate <=> Diphosphate + Adenylyl sulfate (R00529, EC 2.7.7.4). Catalysed by bifunctional enzyme CysN/CysC: cysC (C5O27_00740); sulfate adenylyltransferase subunit 1: C5O27_11680; sulfate adenylyltransferase subunit 2: C5O27_00745, C5O27_11685.
2. Adenylyl sulfate => 3'-Phosphoadenylyl sulfate. ATP + Adenylyl sulfate <=> ADP + 3'-Phosphoadenylyl sulfate (R00509, EC 2.7.1.25). Catalysed by bifunctional enzyme CysN/CysC: cysC.
3. 3'-Phosphoadenylyl sulfate => Sulfite. Thioredoxin + 3'-Phosphoadenylyl sulfate <=> Thioredoxin disulfide + Sulfite + Adenosine 3',5'-bisphosphate (R02021, EC 1.8.4.8). Catalysed by phosphoadenosine phosphosulfate reductase: C5O27_11690.
4. Sulfite => Hydrogen sulfide. Hydrogen sulfide + 3 NADP+ + 3 H2O <=> Sulfite + 3 NADPH + 3 H+ (R00858, EC 1.8.1.2). Catalysed by sulfite reductase (NADPH) flavoprotein alpha-component: C5O27_18415, C5O27_20650. Alternatively: Hydrogen sulfide + 6 Oxidized ferredoxin + 3 H2O <=> Sulfite + 6 Reduced ferredoxin + 6 H+ (R00859, EC 1.8.7.1). Catalysed by sulfite reductase (ferredoxin): C5O27_11695.

Further reactions
  Hydrogen sulfide => L-Cysteine. O-Acetyl-L-serine + Hydrogen sulfide <=> L-Cysteine + Acetate (R00897, EC 2.5.1.47). Catalysed by cysteine synthase: C5O27_00025.

Modules complete in this genome
  Assimilatory sulfate reduction, sulfate => H2S (M00176)
